AGORA2 Escherichia coli MP021561 3: Benzoate degradation
Organism: Escherichia coli MP021561 3
3 reactions and 2 genes.

1. 3-oxoadipyl-CoA thiolase (3OXCOAT), EC 2.3.1.174
   Coenzyme A + 3-Oxoadipyl-CoA => Acetyl-CoA + Succinyl-CoA  (cytosol)

2. 1,2-dihydrodihydroxybenzoate dehydrogenase (BZDIOLDH), EC 1.3.1.25
   cis-1,2-dihydroxycyclohexa-3,5-diene-1-carboxylate + Nicotinamide adenine dinucleotide => Catechol + Carbon dioxide + proton + Nicotinamide adenine dinucleotide - reduced  (cytosol)
   Genes: WP_000347633.1

3. benzoylformate carboxy-lyase (BZLFCL)
   Benzoylformate + proton <=> Benzaldehyde + Carbon dioxide  (cytosol)
   Genes: ECMP0215613_RS12825